One subsystem of AGORA2 Salmonella enterica subsp enterica serovar Enteritidis str CDC 2010K 0968, a genome-scale metabolic model of Salmonella enterica subsp enterica serovar Enteritidis str CDC 2010K 0968, version 2.01: 36 reactions and 37 genes.

1. 6-phospho-beta-glucosidase, EC 3.2.1.86
   H2O + Salicin 6-phosphate → 2-(Hydroxymethyl)phenol + D-Glucose 6-phosphate  (cytosol)
   Genes: SEEE0968_RS05590
   MetaNetX MNXR68225

2. alpha-D-Glucose 6-phosphate ketol-isomerase, EC 5.3.1.9
   D-Glucose 6-phosphate ⇌ beta-D-glucose 6-phosphate  (cytosol)
   Genes: SEEE0968_RS22485
   MetaNetX MNXR69084

3. beta-D-Glucose 6-phosphate ketol-isomerase, EC 5.3.1.9
   beta-D-glucose 6-phosphate ⇌ D-Fructose 6-phosphate  (cytosol)
   Genes: SEEE0968_RS22485
   MetaNetX MNXR82946

4. Phosphofructokinase, EC 2.7.1.11
   ATP + D-Fructose 6-phosphate → ADP + D-Fructose 1,6-bisphosphate + H+  (cytosol)
   Genes: 886715.3.1652_22.peg or 886715.3.2166_23.peg
   MetaNetX MNXR102507

5. Fructose-Bisphosphate Aldolase, EC 4.1.2.13
   D-Fructose 1,6-bisphosphate ⇌ Dihydroxyacetone phosphate + Glyceraldehyde 3-phosphate  (cytosol)
   Genes: 886715.3.1773_4.peg or 886715.3.4466_5.peg
   Rhea 14732; KEGG R01068; MetaNetX MNXR99459

6. Triose-Phosphate Isomerase, EC 5.3.1.1
   Dihydroxyacetone phosphate ⇌ Glyceraldehyde 3-phosphate  (cytosol)
   Genes: 886715.3.1631_45.peg
   KEGG R01015; MetaNetX MNXR104918

7. Glyceraldehyde-3-Phosphate Dehydrogenase, EC 1.2.1.12, 1.2.1.59
   Glyceraldehyde 3-phosphate + NAD+ + phosphate ⇌ 3-Phospho-D-glyceroyl phosphate + H+ + NADH  (cytosol)
   Rhea 10303; KEGG R01061; MetaNetX MNXR100040

8. Acylphosphatase, EC 3.6.1.7
   3-Phospho-D-glyceroyl phosphate + H2O → 3-Phospho-D-glycerate + H+ + phosphate  (cytosol)
   Genes: SEEE0968_RS15715
   KEGG R01515; MetaNetX MNXR95410

9. Phosphoglycerate Kinase, EC 2.7.2.3
   3-Phospho-D-glycerate + ATP ⇌ 3-Phospho-D-glyceroyl phosphate + ADP  (cytosol)
   Genes: 886715.3.4467_30.peg
   Rhea 14804; KEGG R01512; MetaNetX MNXR102538

10. D-Glyceraldehyde-3-phosphate:NADP+ oxidoreductase(phosphorylating), EC 1.2.1.13, 1.2.1.59
   Glyceraldehyde 3-phosphate + NADP+ + phosphate ⇌ 3-Phospho-D-glyceroyl phosphate + H+ + NADPH  (cytosol)
   Genes: 886715.3.2367_12.peg or 886715.3.3123_12.peg
   MetaNetX MNXR50925

11. Phosphoglycerate Mutase, EC 5.4.2.1, 5.4.2.11, 5.4.2.12
   D-Glycerate 2-phosphate ⇌ 3-Phospho-D-glycerate  (cytosol)
   Genes: 886715.3.350_33.peg or 886715.3.3553_34.peg or 886715.3.4094_33.peg
   Rhea 15904; KEGG R01518; MetaNetX MNXR102547

12. Fructose-Bisphosphatase, EC 3.1.3.11
   D-Fructose 1,6-bisphosphate + H2O → D-Fructose 6-phosphate + phosphate  (cytosol)
   Genes: 886715.3.1627_10.peg or 886715.3.858_8.peg
   MetaNetX MNXR99465

13. Glucose-6-Phosphate Isomerase, EC 5.3.1.9
   D-Glucose 6-phosphate ⇌ D-Fructose 6-phosphate  (cytosol)
   Genes: 886715.3.97_27.peg
   MetaNetX MNXR102535

14. Phosphoglucomutase, EC 5.4.2.2, 5.4.2.5, 5.4.2.8
   D-Glucose 1-phosphate ⇌ D-Glucose 6-phosphate  (cytosol)
   KEGG R08639; MetaNetX MNXR102548

15. Salicin 6 phosphate glucohydrolase, EC 3.2.1.86
   H2O + Salicin 6-phosphate → 2-(Hydroxymethyl)phenol + beta-D-glucose 6-phosphate  (cytosol)
   Genes: SEEE0968_RS05590
   MetaNetX MNXR54928

16. Arbutin 6-phosphate glucohydrolase, EC 3.2.1.86
   Arbutin 6-phosphate + H2O → D-Glucose 6-phosphate + Hydroquinone  (cytosol)
   Genes: SEEE0968_RS05590
   MetaNetX MNXR80352

17. Arbutin 6-phosphate glucohydrolase, EC 3.2.1.86
   Arbutin 6-phosphate + H2O → beta-D-glucose 6-phosphate + Hydroquinone  (cytosol)
   Genes: SEEE0968_RS05590
   MetaNetX MNXR79708

18. alcohol dehydrogenase (ethanol), EC 1.1.1.1, 1.1.1.71
   Ethanol + NAD+ ⇌ Acetaldehyde + H+ + NADH  (cytosol)
   Genes: SEEE0968_RS12890 or SEEE0968_RS21240 or SEEE0968_RS13945
   Rhea 25293; KEGG R00754; MetaNetX MNXR95725

19. Aldehyde Dehydrogenase (Acetaldehyde, NAD), EC 1.2.1.3, 1.2.1.5
   Acetaldehyde + H2O + NAD+ → Acetate + 2 H+ + NADH  (cytosol)
   Genes: SEEE0968_RS05195
   Rhea 25297; KEGG R00710; MetaNetX MNXR95749

20. Acetyl Coenzyme A Synthetase, EC 6.2.1.1
   Acetate + ATP + CoA → Acetyl-CoA + AMP + Diphosphate  (cytosol)
   Genes: SEEE0968_RS22215
   Rhea 23179; KEGG R00235; MetaNetX MNXR95413

21. pyruvate dehydrogenase (dihydrolipoamide) reversible, EC 2.3.1.12
   S-Acetyldihydrolipoamide + CoA ⇌ Acetyl-CoA + dihydrolipoamide  (cytosol)
   Genes: SEEE0968_RS19820
   MetaNetX MNXR55828

22. pyruvate dehydrogenase (dihydrolipoamide dehydrogenase), EC 1.8.1.4
   dihydrolipoamide + NAD+ → H+ + lipoamide + NADH  (cytosol)
   Genes: SEEE0968_RS17850
   MetaNetX MNXR55548

23. Thiamin diphosphate carboxylase
   Acetaldehyde + Thiamine diphosphate ⇌ Hydroxy ethyl Thiamin diphosphate  (cytosol)
   Genes: SEEE0968_RS08455
   MetaNetX MNXR73687

24. aldehyde dehydrogenase D glyceraldehyde NAD
   D-Glyceraldehyde + H2O + NAD+ → D-glycerate + 2 H+ + NADH  (cytosol)
   Genes: SEEE0968_RS05195

25. 6-phospho-beta-glucosidase, EC 3.2.1.86
   6-Phospho-beta-D-glucosyl-(1,4)-D-glucose + H2O → D-Glucose 6-phosphate + D-glucose  (cytosol)
   Genes: SEEE0968_RS05590
   MetaNetX MNXR93692

26. aldose 1-epimerase (glucose), reversible, EC 5.1.3.3
   beta D-glucose ⇌ D-glucose  (cytosol)
   Genes: SEEE0968_RS16885
   MetaNetX MNXR93728

27. Hexokinase (D-Glucose:ATP), EC 2.7.1.1, 2.7.1.2
   ATP + D-glucose → ADP + D-Glucose 6-phosphate + H+  (cytosol)
   Genes: SEEE0968_RS08465
   Rhea 17828; KEGG R00299; MetaNetX MNXR100612

28. Enolase, EC 4.2.1.11
   D-Glycerate 2-phosphate ⇌ H2O + Phosphoenolpyruvate  (cytosol)
   Genes: 886715.3.4335_3.peg
   Rhea 10167; KEGG R00658; MetaNetX MNXR97932

29. Pyruvate Kinase, EC 2.7.1.40
   ADP + H+ + Phosphoenolpyruvate → ATP + Pyruvate  (cytosol)
   Genes: 886715.3.2219_36.peg or 886715.3.2807_36.peg
   Rhea 18160; KEGG R00200; MetaNetX MNXR103371

30. L-Lactate Dehydrogenase, EC 1.1.1.27
   L-lactate + NAD+ ⇌ H+ + NADH + Pyruvate  (cytosol)
   Genes: SEEE0968_RS02365
   Rhea 23447; KEGG R00703; MetaNetX MNXR101040

31. phosphoenolpyruvate synthase, EC 2.7.9.2
   ATP + H2O + Pyruvate → AMP + 2 H+ + Phosphoenolpyruvate + phosphate  (cytosol)
   Genes: SEEE0968_RS11815
   MetaNetX MNXR4414

32. fructose-1-phosphate kinase, EC 2.7.1.56
   ATP + D-Fructose 1-phosphate → ADP + D-Fructose 1,6-bisphosphate + H+  (cytosol)
   Genes: unknown gene and SEEE0968_RS09440
   MetaNetX MNXR2301

33. Glucose-1-phosphatase, irreversible
   D-Glucose 1-phosphate + H2O → D-glucose + phosphate  (cytosol)
   Genes: SEEE0968_RS15540 or SEEE0968_RS24855

34. glucose-1-phosphate adenylyltransferase, EC 2.7.7.27
   ATP + D-Glucose 1-phosphate + H+ → ADP alpha-D-glucoside(2-) + Diphosphate  (cytosol)
   Genes: SEEE0968_RS03175 and unknown gene
   MetaNetX MNXR33815

35. ATPD-glucose 6-phosphotransferase, EC 2.7.1.1
   ATP + beta D-glucose → ADP + beta-D-glucose 6-phosphate + H+  (cytosol)
   Genes: SEEE0968_RS08465
   MetaNetX MNXR5673

36. Phosphofructokinase, EC 2.7.1.11
   ATP + D-Tagatose 6-phosphate → ADP + H+ + D-Tagatose 1,6-biphosphate  (cytosol)
   Genes: (unknown gene and SEEE0968_RS09440) or SEEE0968_RS00590
   MetaNetX MNXR4173

Subsystem: Glycolysis/gluconeogenesis